P2_A1 (Mvgnu/glyclact): Membrane Lipid Metabolism
Organism: an organism or community that the file does not name
55 reactions and 16 genes.
The model file names no subsystems; reactions are grouped by the subsystem or pathway that their identifiers have in BiGG, VMH, KEGG or MetaCyc, so a group may be only a fragment of its pathway.

1. Acyl-CoA dehydrogenase (octadecanoyl-CoA) (ACOAD8f)
   FAD + Stearoyl-CoA (n-C18:0CoA) <-> FADH2 + Trans-Octadec-2-enoyl-CoA  (cytosol)
   Genes: JBDKMCIM_00679

2. 3-cis-2-trans-enoyl-CoA isomerase (CTECOAI8), EC 5.3.3.8
   Octadecenoyl-CoA (n-C18:1CoA) <-> Trans-Octadec-2-enoyl-CoA  (cytosol)
   Genes: JBDKMCIM_01671 or JBDKMCIM_04390

3. 3-hydroxyacyl-CoA dehydratase (3-hydroxyoctadecanoyl-CoA) (ECOAH8), EC 4.2.1.134, 4.2.1.17
   (S)-3-Hydroxyoctadecanoyl-CoA <-> H2O + Trans-Octadec-2-enoyl-CoA  (cytosol)
   Genes: JBDKMCIM_01671 or JBDKMCIM_04034 or JBDKMCIM_04390

4. 3-cis-2-trans-enoyl-CoA isomerase (CTECOAI6), EC 5.3.3.8
   Tetradecenoyl-CoA (n-C14:1CoA) <-> Trans-Tetradec-2-enoyl-CoA  (cytosol)
   Genes: JBDKMCIM_01671 or JBDKMCIM_04390

5. Acyl-CoA dehydrogenase (tetradecanoyl-CoA) (ACOAD6f), EC 1.3.3.6, 1.3.8.7, 1.3.8.8, 1.3.8.9, 1.3.99.-, 1.3.99.3
   FAD + Tetradecanoyl-CoA (n-C14:0CoA) <-> FADH2 + Trans-Tetradec-2-enoyl-CoA  (cytosol)
   Genes: JBDKMCIM_00679

6. 3-hydroxyacyl-CoA dehydratase (3-hydroxytetradecanoyl-CoA) (ECOAH6), EC 4.2.1.17, 4.2.1.74
   (S)-3-Hydroxytetradecanoyl-CoA <-> H2O + Trans-Tetradec-2-enoyl-CoA  (cytosol)
   Genes: JBDKMCIM_01671 or JBDKMCIM_04034 or JBDKMCIM_04390

7. 3-cis-2-trans-enoyl-CoA isomerase (CTECOAI7), EC 5.3.3.8
   Hexadecenoyl-CoA (n-C16:1CoA) <-> Trans-Hexadec-2-enoyl-CoA  (cytosol)
   Genes: JBDKMCIM_01671 or JBDKMCIM_04390

8. Acyl-CoA dehydrogenase (hexadecanoyl-CoA) (ACOAD7f), EC 1.3.3.6, 1.3.8.7, 1.3.8.8, 1.3.8.9, 1.3.99.-, 1.3.99.3
   FAD + Palmitoyl-CoA (n-C16:0CoA) <-> FADH2 + Trans-Hexadec-2-enoyl-CoA  (cytosol)
   Genes: JBDKMCIM_00679

9. 3-hydroxyacyl-CoA dehydratase (3-hydroxyhexadecanoyl-CoA) (ECOAH7), EC 4.2.1.17, 4.2.1.74
   (S)-3-Hydroxyhexadecanoyl-CoA <-> H2O + Trans-Hexadec-2-enoyl-CoA  (cytosol)
   Genes: JBDKMCIM_01671 or JBDKMCIM_04034 or JBDKMCIM_04390

10. 3-ketoacyl-CoA thiolase (ACACT10)
   3-Oxododecanoyl-CoA + CoA -> Acetyl-CoA + Decanoyl-CoA (n-C10:0CoA)  (cytosol)
   Genes: JBDKMCIM_04035 or JBDKMCIM_04389

11. Acetyl-CoA C-acetyltransferase (ACACT1r), EC 2.3.1.9
   2 Acetyl-CoA <-> Acetoacetyl-CoA + CoA  (cytosol)
   Genes: JBDKMCIM_01090 or JBDKMCIM_03383 or JBDKMCIM_04035 or JBDKMCIM_04389

12. 3-hydroxyacyl-CoA dehydrogenase (acetoacetyl-CoA) (HACD1), EC 1.1.1.35
   Acetoacetyl-CoA + H+ + NADH <-> (S)-3-Hydroxybutanoyl-CoA + NAD+  (cytosol)
   Genes: JBDKMCIM_04034 or JBDKMCIM_04390

13. 3-hydroxyacyl-CoA dehydratase (3-hydroxybutanoyl-CoA) (ECOAH1), EC 4.2.1.150, 4.2.1.17, 4.2.1.55
   (S)-3-Hydroxybutanoyl-CoA <-> Crotonoyl-CoA + H2O  (cytosol)
   Genes: JBDKMCIM_01671 or JBDKMCIM_04034 or JBDKMCIM_04390

14. 3-hydroxyacyl-CoA dehydrogenase (acetoacetyl-CoA) (HACD1i), EC 1.1.1.35
   (S)-3-Hydroxybutanoyl-CoA + NAD+ -> Acetoacetyl-CoA + H+ + NADH  (cytosol)
   Genes: JBDKMCIM_04034 or JBDKMCIM_04390

15. 3-ketoacyl-CoA thiolase (KAT1), EC 2.3.1.9
   Acetoacetyl-CoA + CoA -> 2 Acetyl-CoA  (cytosol)
   Genes: JBDKMCIM_04035 or JBDKMCIM_04389

16. Acetyl-CoA C-acyltransferase (butanoyl-CoA) (r) (ACACT2r), EC 2.3.1.16, 2.3.1.9
   Acetyl-CoA + Butanoyl-CoA <-> 3-Oxohexanoyl-CoA + CoA  (cytosol)
   Genes: JBDKMCIM_04035 or JBDKMCIM_04389

17. 3-ketoacyl-CoA thiolase (ACACT11)
   3-Oxohexanoyl-CoA + CoA -> Acetyl-CoA + Butanoyl-CoA  (cytosol)
   Genes: JBDKMCIM_04035 or JBDKMCIM_04389

18. Acetyl-CoA C-acyltransferase (hexanoyl-CoA) (r) (ACACT3r), EC 2.3.1.9
   Acetyl-CoA + Hexanoyl-CoA (n-C6:0CoA) <-> 3-Oxooctanoyl-CoA + CoA  (cytosol)
   Genes: JBDKMCIM_04035 or JBDKMCIM_04389

19. 3-ketoacyl-CoA thiolase (ACACT8)
   3-Oxooctanoyl-CoA + CoA -> Acetyl-CoA + Hexanoyl-CoA (n-C6:0CoA)  (cytosol)
   Genes: JBDKMCIM_04035 or JBDKMCIM_04389

20. Acetyl-CoA C-acyltransferase (octanoyl-CoA) (r) (ACACT4r), EC 2.3.1.16, 2.3.1.9
   Acetyl-CoA + Octanoyl-CoA (n-C8:0CoA) <-> 3-Oxodecanoyl-CoA + CoA  (cytosol)
   Genes: JBDKMCIM_04035 or JBDKMCIM_04389

21. 3-ketoacyl-CoA thiolase (ACACT13)
   3-Oxodecanoyl-CoA + CoA -> Acetyl-CoA + Octanoyl-CoA (n-C8:0CoA)  (cytosol)
   Genes: JBDKMCIM_04035 or JBDKMCIM_04389

22. Acetyl-CoA C-acyltransferase (decanoyl-CoA) (r) (ACACT5r), EC 2.3.1.9
   Acetyl-CoA + Decanoyl-CoA (n-C10:0CoA) <-> 3-Oxododecanoyl-CoA + CoA  (cytosol)
   Genes: JBDKMCIM_04035 or JBDKMCIM_04389

23. 3-hydroxyacyl-CoA dehydrogenase (3-oxododecanoyl-CoA) (HACD5), EC 1.1.1.211, 1.1.1.35
   3-Oxododecanoyl-CoA + H+ + NADH <-> (S)-3-Hydroxydodecanoyl-CoA + NAD+  (cytosol)
   Genes: JBDKMCIM_04034 or JBDKMCIM_04390

24. 3-hydroxyacyl-CoA dehydratase (3-hydroxydodecanoyl-CoA) (ECOAH5), EC 4.2.1.17, 4.2.1.74
   (S)-3-Hydroxydodecanoyl-CoA <-> Trans-Dodec-2-enoyl-CoA + H2O  (cytosol)
   Genes: JBDKMCIM_01671 or JBDKMCIM_04034 or JBDKMCIM_04390

25. Acyl-CoA dehydrogenase (dodecanoyl-CoA) (ACOAD5f), EC 1.3.3.6, 1.3.8.7, 1.3.8.8, 1.3.99.-, 1.3.99.3
   Dodecanoyl-CoA (n-C12:0CoA) + FAD <-> Trans-Dodec-2-enoyl-CoA + FADH2  (cytosol)
   Genes: JBDKMCIM_00679

26. 3-hydroxyacyl-CoA dehydrogenase (3-oxododecanoyl-CoA) (HACD5i), EC 1.1.1.211, 1.1.1.35
   (S)-3-Hydroxydodecanoyl-CoA + NAD+ -> 3-Oxododecanoyl-CoA + H+ + NADH  (cytosol)
   Genes: JBDKMCIM_04034 or JBDKMCIM_04390

27. Acetyl-CoA C-acyltransferase (dodecanoyl-CoA) (r) (ACACT6r), EC 2.3.1.16, 2.3.1.9
   Acetyl-CoA + Dodecanoyl-CoA (n-C12:0CoA) <-> 3-Oxotetradecanoyl-CoA + CoA  (cytosol)
   Genes: JBDKMCIM_04035 or JBDKMCIM_04389

28. 3-ketoacyl-CoA thiolase (ACACT9)
   3-Oxotetradecanoyl-CoA + CoA -> Acetyl-CoA + Dodecanoyl-CoA (n-C12:0CoA)  (cytosol)
   Genes: JBDKMCIM_04035 or JBDKMCIM_04389

29. Acetyl-CoA C-acyltransferase (tetradecanoyl-CoA) (r) (ACACT7r), EC 2.3.1.155, 2.3.1.16, 2.3.1.9
   Acetyl-CoA + Tetradecanoyl-CoA (n-C14:0CoA) <-> 3-Oxohexadecanoyl-CoA + CoA  (cytosol)
   Genes: JBDKMCIM_04035 or JBDKMCIM_04389

30. 3-ketoacyl-CoA thiolase (ACACT12)
   3-Oxohexadecanoyl-CoA + CoA -> Acetyl-CoA + Tetradecanoyl-CoA (n-C14:0CoA)  (cytosol)
   Genes: JBDKMCIM_04035 or JBDKMCIM_04389

31. Acetyl-CoA acyltransferase (hexadecanoyl-CoA), (r) (ACACT8r)
   3-Oxooctadecanoyl-CoA + CoA <-> Acetyl-CoA + Palmitoyl-CoA (n-C16:0CoA)  (cytosol)
   Genes: JBDKMCIM_04035 or JBDKMCIM_04389

32. Acetyl-CoA carboxylase (ACCOAC), EC 6.4.1.2
   Acetyl-CoA + ATP + Bicarbonate -> ADP + H+ + Malonyl CoA + Phosphate  (cytosol)
   Genes: (JBDKMCIM_02689 and JBDKMCIM_04663 and JBDKMCIM_04664) or (JBDKMCIM_02689 and JBDKMCIM_04017 and JBDKMCIM_04663 and JBDKMCIM_04664)

33. Malonyl-CoA-ACP transacylase (MCOATA), EC 2.3.1.-, 2.3.1.0, 2.3.1.39, 2.3.1.85, 2.3.1.86
   Acyl carrier protein + Malonyl CoA <-> CoA + Malonyl-[acyl-carrier protein]  (cytosol)
   Genes: JBDKMCIM_01187 or JBDKMCIM_01300 or JBDKMCIM_02383 or (JBDKMCIM_02383 and JBDKMCIM_02385)

34. Acetyl-CoA C-acyltransferase (3-oxovaleryl-CoA) (VCACT)
   Acetyl-CoA + Propanoyl-CoA <-> 3-Ocopentanoyl-CoA + CoA  (cytosol)

35. 3-hydroxyacyl-CoA dehydrogenase (3-hydroxyacyl-CoA dehydrogenase (3-oxovaleryl-CoA)) (HVCD)
   3-Ocopentanoyl-CoA + H+ + NADH <-> 3-Hydroxypentoyl-CoA + NAD+  (cytosol)

36. 3-hydroxyacyl-CoA dehydratase (3-hydroxypentanoyl-CoA) (VECOAH)
   3-Hydroxypentoyl-CoA <-> H2O + Pent-2-enoyl-CoA  (cytosol)
   Genes: JBDKMCIM_01671

37. 3-hydroxyacyl-CoA dehydrogenase (3-oxohexadecanoyl-CoA) (HACD7), EC 1.1.1.211, 1.1.1.35
   3-Oxohexadecanoyl-CoA + H+ + NADH <-> (S)-3-Hydroxyhexadecanoyl-CoA + NAD+  (cytosol)
   Genes: JBDKMCIM_04034 or JBDKMCIM_04390

38. 3-hydroxyacyl-CoA dehydrogenase (3-oxohexadecanoyl-CoA) (HACD7i), EC 1.1.1.211, 1.1.1.35
   (S)-3-Hydroxyhexadecanoyl-CoA + NAD+ -> 3-Oxohexadecanoyl-CoA + H+ + NADH  (cytosol)
   Genes: JBDKMCIM_04034 or JBDKMCIM_04390

39. 3-hydroxyacyl-CoA dehydrogenase (3-oxotetradecanoyl-CoA) (HACD6), EC 1.1.1.211, 1.1.1.35
   3-Oxotetradecanoyl-CoA + H+ + NADH <-> (S)-3-Hydroxytetradecanoyl-CoA + NAD+  (cytosol)
   Genes: JBDKMCIM_04034 or JBDKMCIM_04390

40. 3-hydroxyacyl-CoA dehydrogenase (3-oxotetradecanoyl-CoA) (HACD6i), EC 1.1.1.211, 1.1.1.35
   (S)-3-Hydroxytetradecanoyl-CoA + NAD+ -> 3-Oxotetradecanoyl-CoA + H+ + NADH  (cytosol)
   Genes: JBDKMCIM_04034 or JBDKMCIM_04390

41. Acyl-CoA dehydrogenase (octanoyl-CoA) (ACOAD3f), EC 1.3.3.6, 1.3.8.7, 1.3.8.8, 1.3.99.-, 1.3.99.3
   FAD + Octanoyl-CoA (n-C8:0CoA) <-> FADH2 + Trans-Oct-2-enoyl-CoA  (cytosol)
   Genes: JBDKMCIM_00679

42. 3-hydroxyacyl-CoA dehydratase (3-hydroxyoctanoyl-CoA) (ECOAH3), EC 4.2.1.17, 4.2.1.74
   (S)-3-Hydroxyoctanoyl-CoA <-> H2O + Trans-Oct-2-enoyl-CoA  (cytosol)
   Genes: JBDKMCIM_01671 or JBDKMCIM_04034 or JBDKMCIM_04390

43. 3-hydroxyacyl-CoA dehydrogenase (3-oxodecanoyl-CoA) (HACD4), EC 1.1.1.211, 1.1.1.35
   3-Oxodecanoyl-CoA + H+ + NADH <-> (S)-3-Hydroxydecanoyl-CoA + NAD+  (cytosol)
   Genes: JBDKMCIM_04034 or JBDKMCIM_04390

44. 3-hydroxyacyl-CoA dehydratase (3-hydroxydecanoyl-CoA) (ECOAH4), EC 4.2.1.17, 4.2.1.74
   (S)-3-Hydroxydecanoyl-CoA <-> Trans-Dec-2-enoyl-CoA + H2O  (cytosol)
   Genes: JBDKMCIM_01671 or JBDKMCIM_04034 or JBDKMCIM_04390

45. Acyl-CoA dehydrogenase (decanoyl-CoA) (ACOAD4f), EC 1.3.99.3
   Decanoyl-CoA (n-C10:0CoA) + FAD <-> Trans-Dec-2-enoyl-CoA + FADH2  (cytosol)
   Genes: JBDKMCIM_00679

46. 3-hydroxyacyl-CoA dehydrogenase (3-oxodecanoyl-CoA) (HACD4i), EC 1.1.1.211, 1.1.1.35
   (S)-3-Hydroxydecanoyl-CoA + NAD+ -> 3-Oxodecanoyl-CoA + H+ + NADH  (cytosol)
   Genes: JBDKMCIM_04034 or JBDKMCIM_04390

47. Acyl-CoA dehydrogenase (hexanoyl-CoA) (ACOAD2f), EC 1.3.99.3
   FAD + Hexanoyl-CoA (n-C6:0CoA) <-> FADH2 + Trans-Hex-2-enoyl-CoA  (cytosol)
   Genes: JBDKMCIM_00679

48. 3-hydroxyacyl-CoA dehydratase (3-hydroxyhexanoyl-CoA) (ECOAH2), EC 4.2.1.17, 4.2.1.74
   (S)-3-Hydroxyhexanoyl-CoA <-> H2O + Trans-Hex-2-enoyl-CoA  (cytosol)
   Genes: JBDKMCIM_01671 or JBDKMCIM_04034 or JBDKMCIM_04390

49. 3-hydroxyacyl-CoA dehydrogenase (3-oxooctanoyl-CoA) (HACD3), EC 1.1.1.211, 1.1.1.35
   3-Oxooctanoyl-CoA + H+ + NADH <-> (S)-3-Hydroxyoctanoyl-CoA + NAD+  (cytosol)
   Genes: JBDKMCIM_04034 or JBDKMCIM_04390

50. 3-hydroxyacyl-CoA dehydrogenase (3-oxooctanoyl-CoA) (HACD3i), EC 1.1.1.211, 1.1.1.35
   (S)-3-Hydroxyoctanoyl-CoA + NAD+ -> 3-Oxooctanoyl-CoA + H+ + NADH  (cytosol)
   Genes: JBDKMCIM_04034 or JBDKMCIM_04390

51. Acyl-CoA dehydrogenase (butanoyl-CoA) (ACOAD1f), EC 1.3.3.6, 1.3.8.1, 1.3.8.7, 1.3.99.-, 1.3.99.3
   Butanoyl-CoA + FAD -> Crotonoyl-CoA + FADH2  (cytosol)
   Genes: JBDKMCIM_00679

52. 3-hydroxyacyl-CoA dehydrogenase (3-oxohexanoyl-CoA) (HACD2), EC 1.1.1.211, 1.1.1.35
   3-Oxohexanoyl-CoA + H+ + NADH <-> (S)-3-Hydroxyhexanoyl-CoA + NAD+  (cytosol)
   Genes: JBDKMCIM_04034 or JBDKMCIM_04390

53. 3-hydroxyacyl-CoA dehydrogenase (3-oxohexanoyl-CoA) (HACD2i), EC 1.1.1.211, 1.1.1.35
   (S)-3-Hydroxyhexanoyl-CoA + NAD+ -> 3-Oxohexanoyl-CoA + H+ + NADH  (cytosol)
   Genes: JBDKMCIM_04034 or JBDKMCIM_04390

54. 3-hydroxyacyl-CoA dehydrogenase (3-oxooctadecanoyl-CoA), peroxisomal (HACD8), EC 1.1.1.35
   3-Oxooctadecanoyl-CoA + H+ + NADH <-> (S)-3-Hydroxyoctadecanoyl-CoA + NAD+  (cytosol)
   Genes: JBDKMCIM_04034 or JBDKMCIM_04390

55. 3-hydroxyacyl-CoA dehydrogenase (3-oxooctadecanoyl-CoA) (HACD8i), EC 1.1.1.35
   (S)-3-Hydroxyoctadecanoyl-CoA + NAD+ -> 3-Oxooctadecanoyl-CoA + H+ + NADH  (cytosol)
   Genes: JBDKMCIM_04034 or JBDKMCIM_04390

Genes: JBDKMCIM_04035, JBDKMCIM_04389, JBDKMCIM_01090, JBDKMCIM_03383, JBDKMCIM_02689, JBDKMCIM_04663, JBDKMCIM_04664, JBDKMCIM_04017, JBDKMCIM_00679, JBDKMCIM_01671, JBDKMCIM_04390, JBDKMCIM_04034, JBDKMCIM_01187, JBDKMCIM_01300, JBDKMCIM_02383, JBDKMCIM_02385